Cardiolipin Biosynthesis CL(18:1(11Z)/18:3(9Z,12Z,15Z)/18:3(9Z,12Z,15Z)/22:1(13Z)) (SMP0099637, PW100660)

Organism: Drosophila melanogaster
Category: Metabolic

Summary:
Cardiolipin (CL) is an important component of the inner mitochondrial membrane where it constitutes about 20% of the total lipid composition. It is essential for the optimal function of numerous enzymes that are involved in mitochondrial energy metabolism (Wikipedia). Cardiolipin biosynthesis occurs mainly in the mitochondria, but there also exists an alternative synthesis route for CDP-diacylglycerol that takes place in the endoplasmic reticulum. This second route may supplement this pathway. All membrane-localized enzymes are coloured dark green in the image. First, dihydroxyacetone phosphate (or glycerone phosphate) from glycolysis is used by the cytosolic enzyme glycerol-3-phosphate dehydrogenase [NAD(+)] to synthesize sn-glycerol 3-phosphate. Second, the mitochondrial outer membrane enzyme glycerol-3-phosphate acyltransferase esterifies an acyl-group to the sn-1 position of sn-glycerol 3-phosphate to form 1-acyl-sn-glycerol 3-phosphate (lysophosphatidic acid or LPA). Third, the enzyme 1-acyl-sn-glycerol-3-phosphate acyltransferase converts LPA into phosphatidic acid (PA or 1,2-diacyl-sn-glycerol 3-phosphate) by esterifying an acyl-group to the sn-2 position of the glycerol backbone. PA is then transferred to the inner mitochondrial membrane to continue cardiolipin synthesis. Fourth, magnesium-dependent phosphatidate cytidylyltransferase catalyzes the conversion of PA into CDP-diacylglycerol. Fifth, CDP-diacylglycerol--glycerol-3-phosphate 3-phosphatidyltransferase synthesizes phosphatidylglycerophosphate (PGP). Sixth, phosphatidylglycerophosphatase and protein-tyrosine phosphatase dephosphorylates PGP to form phosphatidylglycerol (PG). Last, cardiolipin synthase catalyzes the synthesis of cardiolipin by transferring a phosphatidyl group from a second CDP-diacylglycerol to PG. It requires a divalent metal cation cofactor.

Reactions:
1. NADH + Dihydroxyacetone phosphate + Hydrogen Ion => NAD + Glycerol 3-phosphate; catalysed by Glycerol-3-phosphate dehydrogenase [NAD(+)], cytoplasmic (Gpdh)
2. Glycerol 3-phosphate + cis-Vaccenoyl-CoA => Coenzyme A + LPA(18:1(11Z)/0:0); catalysed by BcDNA.GH07066 (mino)
3. alpha-Linolenoyl-CoA + LPA(18:1(11Z)/0:0) => Coenzyme A + PA(18:1(11Z)/18:3(9Z,12Z,15Z)); catalysed by 1-acyl-sn-glycerol-3-phosphate acyltransferase (Agpat1)
4. Transport: PA(18:1(11Z)/18:3(9Z,12Z,15Z)) [Mitochondrial Outer Membrane] => PA(18:1(11Z)/18:3(9Z,12Z,15Z)) [Mitochondrial Inner Membrane]
5. Cytidine triphosphate + PA(18:1(11Z)/18:3(9Z,12Z,15Z)) => CDP-DG(18:1(11Z)/18:3(9Z,12Z,15Z)) + Pyrophosphate; catalysed by Phosphatidate cytidylyltransferase (CdsA-RA); EC 2.7.7.41
6. CDP-DG(18:1(11Z)/18:3(9Z,12Z,15Z)) + Glycerol 3-phosphate => Cytidine monophosphate + PGP(18:1(11Z)/18:3(9Z,12Z,15Z)); catalysed by CDP-diacylglycerol--glycerol-3-phosphate 3-phosphatidyltransferase (PL D); EC 2.7.8.5
7. Water + PGP(18:1(11Z)/18:3(9Z,12Z,15Z)) => PG(18:1(11Z)/18:3(9Z,12Z,15Z)) + Phosphate; catalysed by Phosphatidylglycerophosphatase and protein-tyrosine phosphatase 1 (PTPMT1)
8. CDP-DG(18:3(9Z,12Z,15Z)/22:1(13Z)) + PG(18:1(11Z)/18:3(9Z,12Z,15Z)) => Cytidine monophosphate + CL(18:1(11Z)/18:3(9Z,12Z,15Z)/18:3(9Z,12Z,15Z)/22:1(13Z)); catalysed by Probable cardiolipin synthase (CMP-forming) (CLS)

Linked pathways:
Glycolysis via Dihydroxyacetone phosphate

Proteins:
Phosphatidate cytidylyltransferase (CdsA-RA, B6IDT4); BcDNA.GH07066 (mino, Q9Y137); 1-acyl-sn-glycerol-3-phosphate acyltransferase (Agpat1, Q9VYJ4); Glycerol-3-phosphate dehydrogenase [NAD(+)], cytoplasmic (Gpdh, Q9VML0); CDP-diacylglycerol--glycerol-3-phosphate 3-phosphatidyltransferase (PL D, Q9VE36); Phosphatidylglycerophosphatase and protein-tyrosine phosphatase 1 (PTPMT1, Q9VCI6); Probable cardiolipin synthase (CMP-forming) (CLS, Q9VBN4)

Metabolites:
CDP-DG(18:1(11Z)/18:3(9Z,12Z,15Z)); CDP-DG(18:3(9Z,12Z,15Z)/22:1(13Z)); CL(18:1(11Z)/18:3(9Z,12Z,15Z)/18:3(9Z,12Z,15Z)/22:1(13Z)); Coenzyme A; Cytidine monophosphate; Cytidine triphosphate; Dihydroxyacetone phosphate; Glycerol 3-phosphate; Hydrogen Ion; LPA(18:1(11Z)/0:0); NAD; NADH; PA(18:1(11Z)/18:3(9Z,12Z,15Z)); PG(18:1(11Z)/18:3(9Z,12Z,15Z)); PGP(18:1(11Z)/18:3(9Z,12Z,15Z)); Phosphate; Pyrophosphate; Water; alpha-Linolenoyl-CoA; cis-Vaccenoyl-CoA